1249650.3 (emmamglass/Bacterial_Pathogens_GENRE_Database): Cysteine and methionine metabolism
Organism: Ehrlichia chaffeensis str. West Paces
8 reactions and 6 genes.
The model file names no subsystems; reactions are grouped by the subsystem or pathway that their identifiers have in BiGG, VMH, KEGG or MetaCyc, so a group may be only a fragment of its pathway.
Gene identifiers with a prefix, such as ech:ECH_0641, appear to be sequence matches in KEGG and can belong to other species.

reaction | equation | compartment | EC | gene rule | PMID
(R)-2-hydroxyacid:NAD+ oxidoreductase | (2R)-3-Sulfolactate + NAD <-> 3-Sulfopyruvate + NADH + H+ | cytosol | 1.1.1.272, 1.1.1.337 | ech:ECH_0641 | -
L-Cysteate:2-oxoglutarate aminotransferase | L-Cysteate + 2-Oxoglutarate <-> L-Glutamate + 3-Sulfopyruvate | cytosol | 2.6.1.1 | ech:ECH_0732 | -
3-Sulfino-L-Alanine:2-Oxoglutarate Aminotransferase | 3-Sulfinoalanine + 2-Oxoglutarate <-> 3-Sulfinopyruvate + L-Glutamate | cytosol | 2.6.1.1 | ech:ECH_0732 | -
CGT | Mercaptopyruvate + L-Glutamate <-> 2-Oxoglutarate + L-Cysteine | cytosol | 2.6.1.1, 2.6.1.3 | ech:ECH_0732 | -
Cysteine Synthase | H2S + O-Acetyl-L-serine -> Acetate + L-Cysteine | cytosol | 2.5.1.47, 2.5.1.65 | thap:FNC98_15825 | -
5-Methyltetrahydrofolate:L-homocysteine S-methyltransferase | Homocysteine + 5-Methyltetrahydrofolate <-> L-Methionine + Tetrahydrofolate | cytosol | 2.1.1.13 | daa:AKL17_2636 | -
Methionine Adenosyltransferase | L-Methionine + H2O + ATP -> S-Adenosyl-L-methionine + Phosphate + PPi + H+ | cytosol | 2.5.1.6 | ech:ECH_0018 | -
DNA (cytosine-5-)-methyltransferase | DNA cytosine + S-Adenosyl-L-methionine <-> DNA 5-methylcytosine + S-Adenosyl-homocysteine + H+ | cytosol | 2.1.1.37 | plh:VT85_23895 | -